Exchange/demand reaction in Blautia nov ERR2221269
Subsystem of AGORA2 Blautia nov ERR2221269, a genome-scale metabolic model of Blautia nov ERR2221269, version 2.01. It holds 134 reactions and 120 genes.

- ATP + H2O -> ADP + H+ + phosphate in the cytosol. Demand for ATP, Cytosolic, no gene assigned. MetaNetX MNXR892.
- -> DNA replication in the cytosol. DNA replication, encoded by ERR2221269.contigs.RAST.CDS.1931 and ERR2221269.contigs.RAST.CDS.1479 and ERR2221269.contigs.RAST.CDS.1480 and (ERR2221269.contigs.RAST.CDS.187 or ERR2221269.contigs.RAST.CDS.1561) and (ERR2221269.contigs.RAST.CDS.3903 or ERR2221269.contigs.RAST.CDS.877 or ERR2221269.contigs.RAST.CDS.2009 or ERR2221269.contigs.RAST.CDS.2563) and unknown gene and (ERR2221269.contigs.RAST.CDS.3701 or ERR2221269.contigs.RAST.CDS.3802 or ERR2221269.contigs.RAST.CDS.3381) and ERR2221269.contigs.RAST.CDS.2948 and (ERR2221269.contigs.RAST.CDS.2114 or ERR2221269.contigs.RAST.CDS.1890 or ERR2221269.contigs.RAST.CDS.1325 or ERR2221269.contigs.RAST.CDS.467 or ERR2221269.contigs.RAST.CDS.1961 or ERR2221269.contigs.RAST.CDS.2470) and ERR2221269.contigs.RAST.CDS.4107 and unknown gene and ERR2221269.contigs.RAST.CDS.1046 and ERR2221269.contigs.RAST.CDS.3847 and unknown gene and ERR2221269.contigs.RAST.CDS.1047 and ERR2221269.contigs.RAST.CDS.3772 and unknown gene and (ERR2221269.contigs.RAST.CDS.1072 or ERR2221269.contigs.RAST.CDS.2546) and (ERR2221269.contigs.RAST.CDS.2547 or ERR2221269.contigs.RAST.CDS.1071) and ERR2221269.contigs.RAST.CDS.1066 and ERR2221269.contigs.RAST.CDS.571 and ERR2221269.contigs.RAST.CDS.1568 and (ERR2221269.contigs.RAST.CDS.112 or ERR2221269.contigs.RAST.CDS.2474 or ERR2221269.contigs.RAST.CDS.3749 or ERR2221269.contigs.RAST.CDS.1977).
- -> Protein biosynthesis in the cytosol. Protein biosynthesis, encoded by ERR2221269.contigs.RAST.CDS.3169 and ERR2221269.contigs.RAST.CDS.3176 and ERR2221269.contigs.RAST.CDS.1798 and ERR2221269.contigs.RAST.CDS.1809 and ERR2221269.contigs.RAST.CDS.721 and ERR2221269.contigs.RAST.CDS.1799 and ERR2221269.contigs.RAST.CDS.3174 and ERR2221269.contigs.RAST.CDS.1891 and ERR2221269.contigs.RAST.CDS.2536 and ERR2221269.contigs.RAST.CDS.1102 and unknown gene and ERR2221269.contigs.RAST.CDS.987 and ERR2221269.contigs.RAST.CDS.3411 and ERR2221269.contigs.RAST.CDS.2159 and ERR2221269.contigs.RAST.CDS.3161 and ERR2221269.contigs.RAST.CDS.3817 and ERR2221269.contigs.RAST.CDS.3168 and ERR2221269.contigs.RAST.CDS.723 and ERR2221269.contigs.RAST.CDS.1893 and ERR2221269.contigs.RAST.CDS.3177 and ERR2221269.contigs.RAST.CDS.3157 and ERR2221269.contigs.RAST.CDS.1045 and ERR2221269.contigs.RAST.CDS.4110 and ERR2221269.contigs.RAST.CDS.3166 and ERR2221269.contigs.RAST.CDS.3163 and ERR2221269.contigs.RAST.CDS.3818 and ERR2221269.contigs.RAST.CDS.315 and ERR2221269.contigs.RAST.CDS.3159 and ERR2221269.contigs.RAST.CDS.3221 and ERR2221269.contigs.RAST.CDS.1083 and ERR2221269.contigs.RAST.CDS.3150 and ERR2221269.contigs.RAST.CDS.1025 and ERR2221269.contigs.RAST.CDS.3164 and ERR2221269.contigs.RAST.CDS.3745 and ERR2221269.contigs.RAST.CDS.2949 and ERR2221269.contigs.RAST.CDS.360 and ERR2221269.contigs.RAST.CDS.3149 and ERR2221269.contigs.RAST.CDS.2410 and ERR2221269.contigs.RAST.CDS.4143 and unknown gene and ERR2221269.contigs.RAST.CDS.3382 and ERR2221269.contigs.RAST.CDS.3167 and ERR2221269.contigs.RAST.CDS.1889 and ERR2221269.contigs.RAST.CDS.1448 and ERR2221269.contigs.RAST.CDS.1661 and unknown gene and ERR2221269.contigs.RAST.CDS.3151 and ERR2221269.contigs.RAST.CDS.1106 and ERR2221269.contigs.RAST.CDS.3845 and ERR2221269.contigs.RAST.CDS.2409 and ERR2221269.contigs.RAST.CDS.3152 and ERR2221269.contigs.RAST.CDS.1810 and ERR2221269.contigs.RAST.CDS.3154 and ERR2221269.contigs.RAST.CDS.2985 and ERR2221269.contigs.RAST.CDS.3153 and ERR2221269.contigs.RAST.CDS.3165 and ERR2221269.contigs.RAST.CDS.1450 and (ERR2221269.contigs.RAST.CDS.2002 or ERR2221269.contigs.RAST.CDS.1951) and ERR2221269.contigs.RAST.CDS.1937 and ERR2221269.contigs.RAST.CDS.3175 and ERR2221269.contigs.RAST.CDS.918 and ERR2221269.contigs.RAST.CDS.3156 and (ERR2221269.contigs.RAST.CDS.2160 or ERR2221269.contigs.RAST.CDS.720) and ERR2221269.contigs.RAST.CDS.3614 and ERR2221269.contigs.RAST.CDS.3158 and ERR2221269.contigs.RAST.CDS.2404 and ERR2221269.contigs.RAST.CDS.4142 and ERR2221269.contigs.RAST.CDS.722 and ERR2221269.contigs.RAST.CDS.4113 and ERR2221269.contigs.RAST.CDS.3160 and ERR2221269.contigs.RAST.CDS.4144 and ERR2221269.contigs.RAST.CDS.3082 and ERR2221269.contigs.RAST.CDS.3162 and ERR2221269.contigs.RAST.CDS.316 and ERR2221269.contigs.RAST.CDS.3155 and ERR2221269.contigs.RAST.CDS.3179 and ERR2221269.contigs.RAST.CDS.3400.
- -> RNA transcription in the cytosol. RNA transcription, encoded by ERR2221269.contigs.RAST.CDS.1044 and ERR2221269.contigs.RAST.CDS.2544 and ERR2221269.contigs.RAST.CDS.1929 and unknown genes and ERR2221269.contigs.RAST.CDS.1802 and ERR2221269.contigs.RAST.CDS.1803 and ERR2221269.contigs.RAST.CDS.2562 and unknown gene and ERR2221269.contigs.RAST.CDS.4116 and ERR2221269.contigs.RAST.CDS.4106 and unknown gene and ERR2221269.contigs.RAST.CDS.3178.
Boundary reactions, cytosol, leaves the system: 4-Hydroxy-benzyl alcohol; 5-deoxyribose.
Boundary reactions, cytosol, both ways: 4,5-dihydroxy-2,3-pentanedione; Produced biomass; Peptidoglycan polymer (n-1 subunits).
Boundary reactions, extracellular space, both ways: meso-2,6-Diaminoheptanedioate; L-cysteate(1-); Acetate; Acetaldehyde; N-acetyl-D-glucosamine; Adenosylcobalamin; D-alanine; L-alanine; L-alanyl-L-aspartate; L-alanyl-L-glutamine; L-alanyl-L-glutamate; L-alanylglycine; L-alanyl-L-histidine; L-alanyl-L-leucine; L-alanyl-L-threonine; L-arabinose; Arabinotriose; Arbutin; L-arginine; Arsenobetaine; Biotin; butanesulfonate; calcium(2+); Cob(I)alamin; Cob(II)alamin; Cadmium; L-cysteinylglycine; Chloride; Carbon dioxide; Co2+; chromate; Cu2+; laurate; Dextrin; 2-deoxy-D-ribose; ethanesulfonate; Ethanol; Fe2+; Fe3+; Folate; Formate; D-Fructose; Fumarate; D-Galactose; galactitol; D-Glucosamine; D-glucose; L-glutamate; Glycyl-L-asparagine; Glycyl-L-aspartate; glycine betaine; Glycerol 3-phosphate; Gly-Cys; Glycyl-L-glutamine; Glycyl-L-glutamate; Glycylleucine; Glycyl-L-methionine; Glycylphenylalanine; Glycylproline; Glycyl-L-tyrosine; proton; Hydrogen; Water; hexanesulfonate; Hg2+; L-histidine; Hypoxanthine; L-isoleucine; Isethionic acid; potassium; D-lactate; L-lactate; L-leucine; Maltose; Maltohexaose; maltotriose; D-Mannose; D-Methionine; L-methionine; L-methionyl-L-alanine; L-methionine-R-sulfoxide; L-Methionine Sulfoxide; magnesium; Mn2+; D-Mannitol; Molybdate; 3-(n-Morpholino)Propanesulfonic Acid; Menaquinone 7; methanesulfonate; Sodium; Ammonium; NMN; Nitrite; Nitrate; O2; octadecanoate (n-C18:0); Ornithine; Lead; L-phenylalanine; Protoheme; hydrogenphosphate; (R)-Pantothenate; L-proline; Putrescine; D-ribose; Riboflavin; Salicin; D-glucitol; L-serine; Siroheme; sulfate; Spermidine; Succinate; Sucrose; sulfoacetate; Taurine; Thiamin; Trehalose; tetradecanoate (n-C14:0); L-tyrosine; uracil; L-valine; Xanthine; aldehydo-D-xylose; Zinc.

Genes: ERR2221269.contigs.RAST.CDS.1931, ERR2221269.contigs.RAST.CDS.1479, ERR2221269.contigs.RAST.CDS.1480, ERR2221269.contigs.RAST.CDS.187, ERR2221269.contigs.RAST.CDS.1561, ERR2221269.contigs.RAST.CDS.3903, ERR2221269.contigs.RAST.CDS.877, ERR2221269.contigs.RAST.CDS.2009, ERR2221269.contigs.RAST.CDS.2563, ERR2221269.contigs.RAST.CDS.3701, ERR2221269.contigs.RAST.CDS.3802, ERR2221269.contigs.RAST.CDS.3381, ERR2221269.contigs.RAST.CDS.2948, ERR2221269.contigs.RAST.CDS.2114, ERR2221269.contigs.RAST.CDS.1890, ERR2221269.contigs.RAST.CDS.1325, ERR2221269.contigs.RAST.CDS.467, ERR2221269.contigs.RAST.CDS.1961, ERR2221269.contigs.RAST.CDS.2470, ERR2221269.contigs.RAST.CDS.4107, ERR2221269.contigs.RAST.CDS.1046, ERR2221269.contigs.RAST.CDS.3847, ERR2221269.contigs.RAST.CDS.1047, ERR2221269.contigs.RAST.CDS.3772, ERR2221269.contigs.RAST.CDS.1072, ERR2221269.contigs.RAST.CDS.2546, ERR2221269.contigs.RAST.CDS.2547, ERR2221269.contigs.RAST.CDS.1071, ERR2221269.contigs.RAST.CDS.1066, ERR2221269.contigs.RAST.CDS.571, ERR2221269.contigs.RAST.CDS.1568, ERR2221269.contigs.RAST.CDS.112, ERR2221269.contigs.RAST.CDS.2474, ERR2221269.contigs.RAST.CDS.3749, ERR2221269.contigs.RAST.CDS.1977, ERR2221269.contigs.RAST.CDS.3169, ERR2221269.contigs.RAST.CDS.3176, ERR2221269.contigs.RAST.CDS.1798, ERR2221269.contigs.RAST.CDS.1809, ERR2221269.contigs.RAST.CDS.721, ERR2221269.contigs.RAST.CDS.1799, ERR2221269.contigs.RAST.CDS.3174, ERR2221269.contigs.RAST.CDS.1891, ERR2221269.contigs.RAST.CDS.2536, ERR2221269.contigs.RAST.CDS.1102, ERR2221269.contigs.RAST.CDS.987, ERR2221269.contigs.RAST.CDS.3411, ERR2221269.contigs.RAST.CDS.2159, ERR2221269.contigs.RAST.CDS.3161, ERR2221269.contigs.RAST.CDS.3817, ERR2221269.contigs.RAST.CDS.3168, ERR2221269.contigs.RAST.CDS.723, ERR2221269.contigs.RAST.CDS.1893, ERR2221269.contigs.RAST.CDS.3177, ERR2221269.contigs.RAST.CDS.3157, ERR2221269.contigs.RAST.CDS.1045, ERR2221269.contigs.RAST.CDS.4110, ERR2221269.contigs.RAST.CDS.3166, ERR2221269.contigs.RAST.CDS.3163, ERR2221269.contigs.RAST.CDS.3818, ERR2221269.contigs.RAST.CDS.315, ERR2221269.contigs.RAST.CDS.3159, ERR2221269.contigs.RAST.CDS.3221, ERR2221269.contigs.RAST.CDS.1083, ERR2221269.contigs.RAST.CDS.3150, ERR2221269.contigs.RAST.CDS.1025, ERR2221269.contigs.RAST.CDS.3164, ERR2221269.contigs.RAST.CDS.3745, ERR2221269.contigs.RAST.CDS.2949, ERR2221269.contigs.RAST.CDS.360, ERR2221269.contigs.RAST.CDS.3149, ERR2221269.contigs.RAST.CDS.2410, ERR2221269.contigs.RAST.CDS.4143, ERR2221269.contigs.RAST.CDS.3382, ERR2221269.contigs.RAST.CDS.3167, ERR2221269.contigs.RAST.CDS.1889, ERR2221269.contigs.RAST.CDS.1448, ERR2221269.contigs.RAST.CDS.1661, ERR2221269.contigs.RAST.CDS.3151, ERR2221269.contigs.RAST.CDS.1106, ERR2221269.contigs.RAST.CDS.3845, ERR2221269.contigs.RAST.CDS.2409, ERR2221269.contigs.RAST.CDS.3152, ERR2221269.contigs.RAST.CDS.1810, ERR2221269.contigs.RAST.CDS.3154, ERR2221269.contigs.RAST.CDS.2985, ERR2221269.contigs.RAST.CDS.3153, ERR2221269.contigs.RAST.CDS.3165, ERR2221269.contigs.RAST.CDS.1450, ERR2221269.contigs.RAST.CDS.2002, ERR2221269.contigs.RAST.CDS.1951, ERR2221269.contigs.RAST.CDS.1937, ERR2221269.contigs.RAST.CDS.3175, ERR2221269.contigs.RAST.CDS.918, ERR2221269.contigs.RAST.CDS.3156, ERR2221269.contigs.RAST.CDS.2160, ERR2221269.contigs.RAST.CDS.720, ERR2221269.contigs.RAST.CDS.3614, ERR2221269.contigs.RAST.CDS.3158, ERR2221269.contigs.RAST.CDS.2404, ERR2221269.contigs.RAST.CDS.4142, ERR2221269.contigs.RAST.CDS.722, ERR2221269.contigs.RAST.CDS.4113, ERR2221269.contigs.RAST.CDS.3160, ERR2221269.contigs.RAST.CDS.4144, ERR2221269.contigs.RAST.CDS.3082, ERR2221269.contigs.RAST.CDS.3162, ERR2221269.contigs.RAST.CDS.316, ERR2221269.contigs.RAST.CDS.3155, ERR2221269.contigs.RAST.CDS.3179, ERR2221269.contigs.RAST.CDS.3400, ERR2221269.contigs.RAST.CDS.1044, ERR2221269.contigs.RAST.CDS.2544, ERR2221269.contigs.RAST.CDS.1929, ERR2221269.contigs.RAST.CDS.1802, ERR2221269.contigs.RAST.CDS.1803, ERR2221269.contigs.RAST.CDS.2562, ERR2221269.contigs.RAST.CDS.4116, ERR2221269.contigs.RAST.CDS.4106, ERR2221269.contigs.RAST.CDS.3178